S2_minglc_871_04-11-2021 (andreas-wagner-uzh/community-assembly-2022): Pyruvate metabolism
Organism: an organism or community that the file does not name
8 reactions.
The model file names no subsystems; reactions are grouped by the subsystem or pathway that their identifiers have in BiGG, VMH, KEGG or MetaCyc, so a group may be only a fragment of its pathway.

- PPi + Acetate <-> Phosphate + actp in the cytosol. Pyrophosphate:acetate phosphotransferase, no gene assigned.
- enol-Oxaloacetate -> CO2 + Pyruvate in the cytosol. rxn00164, no gene assigned.
- ATP + Phosphate + Pyruvate -> PPi + AMP + Phosphoenolpyruvate in the cytosol. ATP:pyruvate,orthophosphate phosphotransferase, no gene assigned.
- PPi + Oxaloacetate <-> Phosphate + CO2 + Phosphoenolpyruvate in the cytosol. Pyrophosphate:oxaloacetate carboxy-lyase (transphosphorylating), no gene assigned.
- O2 + Phosphate + Pyruvate -> CO2 + H2O2 + actp in the cytosol. Pyruvate:oxygen 2-oxidoreductase (phosphorylating), no gene assigned.
- lac-L <-> lac-D in the cytosol. LacR, no gene assigned.
- NADPH + Oxaloacetate + H+ -> NADP + L-Malate in the cytosol. (S)-Malate:NADP+ oxidoreductase, no gene assigned.
- H2O + NAD + mthgxl -> NADH + Pyruvate + H+ in the cytosol. Pyruvaldehyde:NAD+ oxidoreductase, no gene assigned.